AGORA2 Bacteroides pyogenes JCM 6292: Propanoate metabolism
Organism: Bacteroides pyogenes JCM 6292
5 reactions and 9 genes.

1. Acetoacetyl Coenzyme A:Acetate Coa-Transferase (AACOAT), EC 6.2.1.16
   Acetoacetate + ATP + CoA => Acetoacetyl-CoA + AMP + Diphosphate  (cytosol)
   Genes: (JCM6292_RS09680 or JCM6292_RS05845 or JCM6292_RS11265 or JCM6292_RS07245 or JCM6292_RS10015) and unknown gene

2. Methylmalonyl-CoA mutase (MMM2r), EC 5.4.99.2
   Succinyl-CoA <=> (R)-methylmalonyl-CoA(5-)  (cytosol)
   Genes: JCM6292_RS06320 or JCM6292_RS06315

3. methylmalonyl-CoA epimerase (MME), EC 5.1.99.1
   (R)-methylmalonyl-CoA(5-) <=> (S)-methylmalonyl-CoA(5-)  (cytosol)
   Genes: JCM6292_RS08635

4. Phosphate acetyltransferase (PTA2), EC 2.3.1.8
   phosphate + Propanoyl-CoA => CoA + Propanoyl phosphate  (cytosol)
   Genes: JCM6292_RS11880

5. Propionate kinase (PPAKr), EC 2.7.2.1
   ADP + Propanoyl phosphate <=> ATP + Propionate  (cytosol)

Genes: JCM6292_RS09680, JCM6292_RS05845, JCM6292_RS11265, JCM6292_RS07245, JCM6292_RS10015, JCM6292_RS08635, JCM6292_RS06320, JCM6292_RS06315, JCM6292_RS11880